# Xylene degradation - Mycolicibacterium smegmatis INHR1
KEGG pathway msn00622
Organism: Mycolicibacterium smegmatis INHR1 (Prokaryotes > Bacteria > Actinomycetota > Mycolicibacterium)
Projected from a reference pathway through KEGG orthologs, so not all of it need apply to this organism.
Class: Metabolism > Xenobiotics biodegradation and metabolism

Xylene degradation, xylene => methylbenzoate (module M00537, partly present):
(1) p-Xylene => 4-Methylbenzyl alcohol. Reaction R05288. No gene is listed for this step.
(2) 4-Methylbenzyl alcohol => p-Tolualdehyde. 4-Methylbenzyl alcohol + NAD+ <=> p-Tolualdehyde + NADH + H+ (R05282, EC 1.1.1.90). Catalysed by aryl-alcohol dehydrogenase: LI99_10140, LI99_20055.
(3) p-Tolualdehyde => Toluate. p-Tolualdehyde + NADP+ + H2O <=> Toluate + NADPH + H+ (R05289, EC 1.2.1.28). Catalysed by benzaldehyde dehydrogenase (NAD): LI99_20655.
(4) New starting compound: o-Xylene => 2-Methylbenzyl alcohol. Reaction R05442. No gene is listed for this step.
(5) 2-Methylbenzyl alcohol => 2-Methylbenzaldehyde. 2-Methylbenzyl alcohol + NAD+ <=> 2-Methylbenzaldehyde + NADH + H+ (R05348, EC 1.1.1.90). Catalysed by aryl-alcohol dehydrogenase: LI99_10140, LI99_20055.
(6) 2-Methylbenzaldehyde => o-Toluate. 2-Methylbenzaldehyde + NADP+ + H2O <=> o-Toluate + NADPH + H+ (R05663, EC 1.2.1.28). Catalysed by benzaldehyde dehydrogenase (NAD): LI99_20655.
(7) New starting compound: m-Xylene => 3-Methylbenzyl alcohol. Reaction R05443. No gene is listed for this step.
(8) 3-Methylbenzyl alcohol => 3-Methylbenzaldehyde. 3-Methylbenzyl alcohol + NAD+ <=> 3-Methylbenzaldehyde + NADH + H+ (R05347, EC 1.1.1.90). Catalysed by aryl-alcohol dehydrogenase: LI99_10140, LI99_20055.
(9) 3-Methylbenzaldehyde => m-Methylbenzoate. 3-Methylbenzaldehyde + NADP+ + H2O <=> m-Methylbenzoate + NADPH + H+ (R05664, EC 1.2.1.28). Catalysed by benzaldehyde dehydrogenase (NAD): LI99_20655.

Further reactions:
* 2-Hydroxy-2,4-pentadienoate => 4-Hydroxy-2-oxopentanoate. 2-Hydroxy-2,4-pentadienoate + H2O <=> 4-Hydroxy-2-oxopentanoate (R02601, EC 4.2.1.80). Catalysed by 2-keto-4-pentenoate hydratase: LI99_29375.
* 4-Hydroxy-2-oxopentanoate => Pyruvate + Acetaldehyde. Acetaldehyde + Pyruvate <=> 4-Hydroxy-2-oxopentanoate (R00750, EC 4.1.3.39). Catalysed by 4-hydroxy 2-oxovalerate aldolase: LI99_20585, LI99_29365.
* Acetaldehyde <=> Acetyl-CoA. Acetaldehyde + CoA + NAD+ <=> Acetyl-CoA + NADH + H+ (R00228, EC 1.2.1.10). Catalysed by acetaldehyde dehydrogenase: LI99_20580, LI99_29370.
* Toluate => cis-1,2-Dihydroxy-4-methylcyclohexa-3,5-diene-1-carboxylate. Toluate + Oxygen + NADH + H+ <=> cis-1,2-Dihydroxy-4-methylcyclohexa-3,5-diene-1-carboxylate + NAD+ (R05290, EC 1.14.12.-). Catalysed by benzoate/toluate 1,2-dioxygenase subunit alpha: LI99_09525; benzoate/toluate 1,2-dioxygenase subunit beta: LI99_09520; benzoate/toluate 1,2-dioxygenase reductase component: LI99_09515.
* o-Toluate => 1,2-Dihydroxy-6-methylcyclohexa-3,5-dienecarboxylate. o-Toluate + Oxygen + NADH + H+ <=> 1,2-Dihydroxy-6-methylcyclohexa-3,5-dienecarboxylate + NAD+ (R05428, EC 1.14.12.-). Catalysed by benzoate/toluate 1,2-dioxygenase subunit alpha: LI99_09525; benzoate/toluate 1,2-dioxygenase subunit beta: LI99_09520; benzoate/toluate 1,2-dioxygenase reductase component: LI99_09515.
* m-Methylbenzoate => 1,6-Dihydroxy-5-methylcyclohexa-2,4-dienecarboxylate. m-Methylbenzoate + NADH + Oxygen + H+ <=> 1,6-Dihydroxy-5-methylcyclohexa-2,4-dienecarboxylate + NAD+ (R05665, EC 1.14.12.-). Catalysed by benzoate/toluate 1,2-dioxygenase subunit alpha: LI99_09525; benzoate/toluate 1,2-dioxygenase subunit beta: LI99_09520; benzoate/toluate 1,2-dioxygenase reductase component: LI99_09515.
* Toluate => cis-1,2-Dihydroxy-4-methylcyclohexa-3,5-diene-1-carboxylate. Toluate + Oxygen + NADPH + H+ <=> cis-1,2-Dihydroxy-4-methylcyclohexa-3,5-diene-1-carboxylate + NADP+ (R05291, EC 1.14.12.-). Catalysed by benzoate/toluate 1,2-dioxygenase subunit alpha: LI99_09525; benzoate/toluate 1,2-dioxygenase subunit beta: LI99_09520; benzoate/toluate 1,2-dioxygenase reductase component: LI99_09515.
